Path2Models BMID000000141412: Tropane, piperidine and pyridine alkaloid biosynthesis
Organism: Staphylococcus aureus (strain JH9)
2 reactions and 2 genes.
The model assigns no subsystems; reactions are grouped by the KEGG pathway of their KEGG reaction, so a group may be only a fragment of its pathway. Arrows are two-way because the pipeline did not curate directions.

1. L-Phenylalanine:2-oxoglutarate aminotransferase (MNXR32168_i), EC 2.6.1.1, 2.6.1.24, 2.6.1.42, 2.6.1.5, 2.6.1.57, 2.6.1.58, 2.6.1.60, 2.6.1.7, 2.6.1.9
   2-oxoglutarate + L-phenylalanine <-> keto-phenylpyruvate + L-glutamate  (intracellular)
   Genes: SaurJH9_0747 or SaurJH9_2701
   KEGG R00694

2. L-phenylalanine:pyruvate aminotransferase (MNXR8072_i), EC 2.6.1.58
   pyruvate + L-phenylalanine <-> keto-phenylpyruvate + L-alanine zwitterion  (intracellular)
   Genes: SaurJH9_0747 or SaurJH9_2701
   KEGG R00692